Metabolic pathways - Burkholderia sp. KJ006 (part 1 of 10)
KEGG pathway buk01100
Organism: Burkholderia sp. KJ006 (Prokaryotes > Bacteria > Betaproteobacteria > Burkholderia)
Projected from a reference pathway through KEGG orthologs, so not all of it need apply to this organism.
Class: Pathway map

Fatty acid biosynthesis, elongation (module M00083, complete in this genome)
Step 1: Acetyl-[acyl-carrier protein] + Malonyl-[acyl-carrier protein] <=> Acetoacetyl-[acp]. Acetyl-[acyl-carrier protein] + Malonyl-[acyl-carrier protein] <=> Acetoacetyl-[acp] + CO2 + Acyl-carrier protein (R04355, EC 2.3.1.179, 2.3.1.41). Catalysed by 3-oxoacyl-[acyl-carrier-protein] synthase I: MYA_2526, MYA_5461, MYA_5465; 3-oxoacyl-[acyl-carrier-protein] synthase II: MYA_1018, MYA_3682, MYA_5464.
Step 2: Acetoacetyl-[acp] <=> (3R)-3-Hydroxybutanoyl-[acyl-carrier protein]. (3R)-3-Hydroxybutanoyl-[acyl-carrier protein] + NADP+ <=> Acetoacetyl-[acp] + NADPH + H+ (R04533, EC 1.1.1.100). Catalysed by 3-oxoacyl-[acyl-carrier protein] reductase: MYA_1016, MYA_1253, MYA_2085, MYA_2192, MYA_2249, MYA_2517, MYA_5463, MYA_5711.
Step 3: (3R)-3-Hydroxybutanoyl-[acyl-carrier protein] <=> But-2-enoyl-[acyl-carrier protein]. (3R)-3-Hydroxybutanoyl-[acyl-carrier protein] <=> But-2-enoyl-[acyl-carrier protein] + H2O (R04428, EC 4.2.1.59). Catalysed by 3-hydroxyacyl-[acyl-carrier-protein] dehydratase: MYA_1791.
Step 4: But-2-enoyl-[acyl-carrier protein] <=> Butyryl-[acp]. Butyryl-[acp] + NAD+ <=> But-2-enoyl-[acyl-carrier protein] + NADH + H+ (R04429, EC 1.3.1.9). Catalysed by enoyl-[acyl-carrier protein] reductase / trans-2-enoyl-CoA reductase (NAD+): MYA_3271.
Step 5: Butyryl-[acp] + Malonyl-[acyl-carrier protein] <=> 3-Oxohexanoyl-[acp]. Butyryl-[acp] + Malonyl-[acyl-carrier protein] <=> 3-Oxohexanoyl-[acp] + CO2 + Acyl-carrier protein (R04952, EC 2.3.1.179, 2.3.1.41). Catalysed by 3-oxoacyl-[acyl-carrier-protein] synthase I: MYA_2526, MYA_5461, MYA_5465; 3-oxoacyl-[acyl-carrier-protein] synthase II: MYA_1018, MYA_3682, MYA_5464.
Step 6: 3-Oxohexanoyl-[acp] <=> (3R)-3-Hydroxyhexanoyl-[acyl-carrier protein]. (3R)-3-Hydroxyhexanoyl-[acyl-carrier protein] + NADP+ <=> 3-Oxohexanoyl-[acp] + NADPH + H+ (R04953, EC 1.1.1.100). Catalysed by 3-oxoacyl-[acyl-carrier protein] reductase: MYA_1016, MYA_1253, MYA_2085, MYA_2192, MYA_2249, MYA_2517, MYA_5463, MYA_5711.
Step 7: (3R)-3-Hydroxyhexanoyl-[acyl-carrier protein] <=> trans-Hex-2-enoyl-[acp]. (3R)-3-Hydroxyhexanoyl-[acyl-carrier protein] <=> trans-Hex-2-enoyl-[acp] + H2O (R04954, EC 4.2.1.59). Catalysed by 3-hydroxyacyl-[acyl-carrier-protein] dehydratase: MYA_1791.
Step 8: trans-Hex-2-enoyl-[acp] <=> Hexanoyl-[acp]. Hexanoyl-[acp] + NAD+ <=> trans-Hex-2-enoyl-[acp] + NADH + H+ (R04955, EC 1.3.1.9). Catalysed by enoyl-[acyl-carrier protein] reductase / trans-2-enoyl-CoA reductase (NAD+): MYA_3271.
Step 9: Hexanoyl-[acp] + Malonyl-[acyl-carrier protein] <=> 3-Oxooctanoyl-[acp]. Hexanoyl-[acp] + Malonyl-[acyl-carrier protein] <=> 3-Oxooctanoyl-[acp] + CO2 + Acyl-carrier protein (R04957, EC 2.3.1.179, 2.3.1.41). Catalysed by 3-oxoacyl-[acyl-carrier-protein] synthase I: MYA_2526, MYA_5461, MYA_5465; 3-oxoacyl-[acyl-carrier-protein] synthase II: MYA_1018, MYA_3682, MYA_5464.
Step 10: 3-Oxooctanoyl-[acp] <=> (3R)-3-Hydroxyoctanoyl-[acyl-carrier protein]. (3R)-3-Hydroxyoctanoyl-[acyl-carrier protein] + NADP+ <=> 3-Oxooctanoyl-[acp] + NADPH + H+ (R04536, EC 1.1.1.100). Catalysed by 3-oxoacyl-[acyl-carrier protein] reductase: MYA_1016, MYA_1253, MYA_2085, MYA_2192, MYA_2249, MYA_2517, MYA_5463, MYA_5711.
Step 11: (3R)-3-Hydroxyoctanoyl-[acyl-carrier protein] <=> trans-Oct-2-enoyl-[acp]. (3R)-3-Hydroxyoctanoyl-[acyl-carrier protein] <=> trans-Oct-2-enoyl-[acp] + H2O (R04537, EC 4.2.1.59). Catalysed by 3-hydroxyacyl-[acyl-carrier-protein] dehydratase: MYA_1791.
Step 12: trans-Oct-2-enoyl-[acp] <=> Octanoyl-[acp]. Octanoyl-[acp] + NAD+ <=> trans-Oct-2-enoyl-[acp] + NADH + H+ (R04958, EC 1.3.1.9). Catalysed by enoyl-[acyl-carrier protein] reductase / trans-2-enoyl-CoA reductase (NAD+): MYA_3271.
Step 13: Octanoyl-[acp] + Malonyl-[acyl-carrier protein] <=> 3-Oxodecanoyl-[acp]. Octanoyl-[acp] + Malonyl-[acyl-carrier protein] <=> 3-Oxodecanoyl-[acp] + CO2 + Acyl-carrier protein (R04960, EC 2.3.1.179, 2.3.1.41). Catalysed by 3-oxoacyl-[acyl-carrier-protein] synthase I: MYA_2526, MYA_5461, MYA_5465; 3-oxoacyl-[acyl-carrier-protein] synthase II: MYA_1018, MYA_3682, MYA_5464.
Step 14: 3-Oxodecanoyl-[acp] <=> (3R)-3-Hydroxydecanoyl-[acyl-carrier protein]. (3R)-3-Hydroxydecanoyl-[acyl-carrier protein] + NADP+ <=> 3-Oxodecanoyl-[acp] + NADPH (R04534, EC 1.1.1.100). Catalysed by 3-oxoacyl-[acyl-carrier protein] reductase: MYA_1016, MYA_1253, MYA_2085, MYA_2192, MYA_2249, MYA_2517, MYA_5463, MYA_5711.
Step 15: (3R)-3-Hydroxydecanoyl-[acyl-carrier protein] <=> trans-Dec-2-enoyl-[acp]. (3R)-3-Hydroxydecanoyl-[acyl-carrier protein] <=> trans-Dec-2-enoyl-[acp] + H2O (R04535, EC 4.2.1.59). Catalysed by 3-hydroxyacyl-[acyl-carrier-protein] dehydratase: MYA_1791.
Step 16: trans-Dec-2-enoyl-[acp] <=> Decanoyl-[acp]. Decanoyl-[acp] + NAD+ <=> trans-Dec-2-enoyl-[acp] + NADH + H+ (R04961, EC 1.3.1.9). Catalysed by enoyl-[acyl-carrier protein] reductase / trans-2-enoyl-CoA reductase (NAD+): MYA_3271.
Step 17: Decanoyl-[acp] + Malonyl-[acyl-carrier protein] <=> 3-Oxododecanoyl-[acp]. Decanoyl-[acp] + Malonyl-[acyl-carrier protein] <=> 3-Oxododecanoyl-[acp] + CO2 + Acyl-carrier protein (R04963, EC 2.3.1.179, 2.3.1.41). Catalysed by 3-oxoacyl-[acyl-carrier-protein] synthase I: MYA_2526, MYA_5461, MYA_5465; 3-oxoacyl-[acyl-carrier-protein] synthase II: MYA_1018, MYA_3682, MYA_5464.
Step 18: 3-Oxododecanoyl-[acp] <=> (3R)-3-Hydroxydodecanoyl-[acyl-carrier protein]. (3R)-3-Hydroxydodecanoyl-[acyl-carrier protein] + NADP+ <=> 3-Oxododecanoyl-[acp] + NADPH + H+ (R04964, EC 1.1.1.100). Catalysed by 3-oxoacyl-[acyl-carrier protein] reductase: MYA_1016, MYA_1253, MYA_2085, MYA_2192, MYA_2249, MYA_2517, MYA_5463, MYA_5711.
Step 19: (3R)-3-Hydroxydodecanoyl-[acyl-carrier protein] <=> trans-Dodec-2-enoyl-[acp]. (3R)-3-Hydroxydodecanoyl-[acyl-carrier protein] <=> trans-Dodec-2-enoyl-[acp] + H2O (R04965, EC 4.2.1.59). Catalysed by 3-hydroxyacyl-[acyl-carrier-protein] dehydratase: MYA_1791.
Step 20: trans-Dodec-2-enoyl-[acp] <=> Dodecanoyl-[acyl-carrier protein]. Dodecanoyl-[acyl-carrier protein] + NAD+ <=> trans-Dodec-2-enoyl-[acp] + NADH + H+ (R04724, EC 1.3.1.9). Catalysed by enoyl-[acyl-carrier protein] reductase / trans-2-enoyl-CoA reductase (NAD+): MYA_3271.
Step 21: Dodecanoyl-[acyl-carrier protein] + Malonyl-[acyl-carrier protein] <=> 3-Oxotetradecanoyl-[acp]. Dodecanoyl-[acyl-carrier protein] + Malonyl-[acyl-carrier protein] <=> 3-Oxotetradecanoyl-[acp] + CO2 + Acyl-carrier protein (R04726, EC 2.3.1.179, 2.3.1.41). Catalysed by 3-oxoacyl-[acyl-carrier-protein] synthase I: MYA_2526, MYA_5461, MYA_5465; 3-oxoacyl-[acyl-carrier-protein] synthase II: MYA_1018, MYA_3682, MYA_5464.
Step 22: 3-Oxotetradecanoyl-[acp] <=> (3R)-3-Hydroxytetradecanoyl-[acyl-carrier protein]. (3R)-3-Hydroxytetradecanoyl-[acyl-carrier protein] + NADP+ <=> 3-Oxotetradecanoyl-[acp] + NADPH + H+ (R04566, EC 1.1.1.100). Catalysed by 3-oxoacyl-[acyl-carrier protein] reductase: MYA_1016, MYA_1253, MYA_2085, MYA_2192, MYA_2249, MYA_2517, MYA_5463, MYA_5711.
Step 23: (3R)-3-Hydroxytetradecanoyl-[acyl-carrier protein] <=> trans-Tetradec-2-enoyl-[acp]. (3R)-3-Hydroxytetradecanoyl-[acyl-carrier protein] <=> trans-Tetradec-2-enoyl-[acp] + H2O (R04568, EC 4.2.1.59). Catalysed by 3-hydroxyacyl-[acyl-carrier-protein] dehydratase: MYA_1791.
Step 24: trans-Tetradec-2-enoyl-[acp] <=> Tetradecanoyl-[acp]. Tetradecanoyl-[acp] + NAD+ <=> trans-Tetradec-2-enoyl-[acp] + NADH + H+ (R04966, EC 1.3.1.9). Catalysed by enoyl-[acyl-carrier protein] reductase / trans-2-enoyl-CoA reductase (NAD+): MYA_3271.
Step 25: Tetradecanoyl-[acp] + Malonyl-[acyl-carrier protein] <=> 3-Oxohexadecanoyl-[acp]. Tetradecanoyl-[acp] + Malonyl-[acyl-carrier protein] <=> 3-Oxohexadecanoyl-[acp] + CO2 + Acyl-carrier protein (R04968, EC 2.3.1.179, 2.3.1.41). Catalysed by 3-oxoacyl-[acyl-carrier-protein] synthase I: MYA_2526, MYA_5461, MYA_5465; 3-oxoacyl-[acyl-carrier-protein] synthase II: MYA_1018, MYA_3682, MYA_5464.
Step 26: 3-Oxohexadecanoyl-[acp] <=> (3R)-3-Hydroxypalmitoyl-[acyl-carrier protein]. (3R)-3-Hydroxypalmitoyl-[acyl-carrier protein] + NADP+ <=> 3-Oxohexadecanoyl-[acp] + NADPH + H+ (R04543, EC 1.1.1.100). Catalysed by 3-oxoacyl-[acyl-carrier protein] reductase: MYA_1016, MYA_1253, MYA_2085, MYA_2192, MYA_2249, MYA_2517, MYA_5463, MYA_5711.
Step 27: (3R)-3-Hydroxypalmitoyl-[acyl-carrier protein] <=> trans-Hexadec-2-enoyl-[acp]. (3R)-3-Hydroxypalmitoyl-[acyl-carrier protein] <=> trans-Hexadec-2-enoyl-[acp] + H2O (R04544, EC 4.2.1.59). Catalysed by 3-hydroxyacyl-[acyl-carrier-protein] dehydratase: MYA_1791.
Step 28: trans-Hexadec-2-enoyl-[acp] <=> Hexadecanoyl-[acp]. Hexadecanoyl-[acp] + NAD+ <=> trans-Hexadec-2-enoyl-[acp] + NADH + H+ (R04969, EC 1.3.1.9). Catalysed by enoyl-[acyl-carrier protein] reductase / trans-2-enoyl-CoA reductase (NAD+): MYA_3271.

beta-Oxidation (module M00087, complete in this genome)
Step 1: Palmitoyl-CoA <=> trans-Hexadec-2-enoyl-CoA. Palmitoyl-CoA + FAD <=> trans-Hexadec-2-enoyl-CoA + FADH2 (R01279, EC 1.3.8.7). Catalysed by acyl-CoA dehydrogenase: MYA_3539, MYA_4440.
Step 2: trans-Hexadec-2-enoyl-CoA <=> (S)-3-Hydroxyhexadecanoyl-CoA. (S)-3-Hydroxyhexadecanoyl-CoA <=> trans-Hexadec-2-enoyl-CoA + H2O (R04738, EC 4.2.1.17). Catalysed by enoyl-CoA hydratase: MYA_0457, MYA_2671.
Step 3: (S)-3-Hydroxyhexadecanoyl-CoA <=> 3-Oxopalmitoyl-CoA. (S)-3-Hydroxyhexadecanoyl-CoA + NAD+ <=> 3-Oxopalmitoyl-CoA + NADH + H+ (R04737, EC 1.1.1.35). Catalysed by 3-hydroxyacyl-CoA dehydrogenase: MYA_1706, MYA_2477, MYA_2637.
Step 4: 3-Oxopalmitoyl-CoA <=> Tetradecanoyl-CoA + Acetyl-CoA. Tetradecanoyl-CoA + Acetyl-CoA <=> CoA + 3-Oxopalmitoyl-CoA (R03991, EC 2.3.1.16). Catalysed by acetyl-CoA acyltransferase: MYA_2476.
Step 5: Tetradecanoyl-CoA <=> trans-Tetradec-2-enoyl-CoA. Tetradecanoyl-CoA + FAD <=> trans-Tetradec-2-enoyl-CoA + FADH2 (R03990, EC 1.3.8.7). Catalysed by acyl-CoA dehydrogenase: MYA_3539, MYA_4440.
Step 6: trans-Tetradec-2-enoyl-CoA <=> (S)-3-Hydroxytetradecanoyl-CoA. (S)-3-Hydroxytetradecanoyl-CoA <=> trans-Tetradec-2-enoyl-CoA + H2O (R04740, EC 4.2.1.17). Catalysed by enoyl-CoA hydratase: MYA_0457, MYA_2671.
Step 7: (S)-3-Hydroxytetradecanoyl-CoA <=> 3-Oxotetradecanoyl-CoA. (S)-3-Hydroxytetradecanoyl-CoA + NAD+ <=> 3-Oxotetradecanoyl-CoA + NADH (R04739, EC 1.1.1.35). Catalysed by 3-hydroxyacyl-CoA dehydrogenase: MYA_1706, MYA_2477, MYA_2637.
Step 8: 3-Oxotetradecanoyl-CoA <=> Lauroyl-CoA + Acetyl-CoA. Lauroyl-CoA + Acetyl-CoA <=> CoA + 3-Oxotetradecanoyl-CoA (R03858, EC 2.3.1.16). Catalysed by acetyl-CoA acyltransferase: MYA_2476.
Step 9: Lauroyl-CoA <=> 2-trans-Dodecenoyl-CoA. Lauroyl-CoA + FAD <=> 2-trans-Dodecenoyl-CoA + FADH2 (R03857, EC 1.3.8.7). Catalysed by acyl-CoA dehydrogenase: MYA_3539, MYA_4440.
Step 10: 2-trans-Dodecenoyl-CoA <=> (S)-3-Hydroxydodecanoyl-CoA. (S)-3-Hydroxydodecanoyl-CoA <=> 2-trans-Dodecenoyl-CoA + H2O (R04170, EC 4.2.1.17). Catalysed by enoyl-CoA hydratase: MYA_0457, MYA_2671.
Step 11: (S)-3-Hydroxydodecanoyl-CoA <=> 3-Oxododecanoyl-CoA. (S)-3-Hydroxydodecanoyl-CoA + NAD+ <=> 3-Oxododecanoyl-CoA + NADH + H+ (R04741, EC 1.1.1.35). Catalysed by 3-hydroxyacyl-CoA dehydrogenase: MYA_1706, MYA_2477, MYA_2637.
Step 12: 3-Oxododecanoyl-CoA <=> Decanoyl-CoA + Acetyl-CoA. Decanoyl-CoA + Acetyl-CoA <=> CoA + 3-Oxododecanoyl-CoA (R04742, EC 2.3.1.16). Catalysed by acetyl-CoA acyltransferase: MYA_2476.
Step 13: Decanoyl-CoA <=> trans-Dec-2-enoyl-CoA. Decanoyl-CoA + FAD <=> trans-Dec-2-enoyl-CoA + FADH2 (R04754, EC 1.3.8.7). Catalysed by acyl-CoA dehydrogenase: MYA_3539, MYA_4440.
Step 14: trans-Dec-2-enoyl-CoA <=> (S)-Hydroxydecanoyl-CoA. (S)-Hydroxydecanoyl-CoA <=> trans-Dec-2-enoyl-CoA + H2O (R04744, EC 4.2.1.17). Catalysed by enoyl-CoA hydratase: MYA_0457, MYA_2671.
Step 15: (S)-Hydroxydecanoyl-CoA <=> 3-Oxodecanoyl-CoA. (S)-Hydroxydecanoyl-CoA + NAD+ <=> 3-Oxodecanoyl-CoA + NADH + H+ (R04743, EC 1.1.1.35). Catalysed by 3-hydroxyacyl-CoA dehydrogenase: MYA_1706, MYA_2477, MYA_2637.
Step 16: 3-Oxodecanoyl-CoA <=> Octanoyl-CoA + Acetyl-CoA. Octanoyl-CoA + Acetyl-CoA <=> CoA + 3-Oxodecanoyl-CoA (R03778, EC 2.3.1.16). Catalysed by acetyl-CoA acyltransferase: MYA_2476.
Step 17: Octanoyl-CoA <=> trans-Oct-2-enoyl-CoA. Octanoyl-CoA + FAD <=> trans-Oct-2-enoyl-CoA + FADH2 (R03777, EC 1.3.8.7). Catalysed by acyl-CoA dehydrogenase: MYA_3539, MYA_4440.
Step 18: trans-Oct-2-enoyl-CoA <=> (S)-3-Hydroxyoctanoyl-CoA. (S)-3-Hydroxyoctanoyl-CoA <=> trans-Oct-2-enoyl-CoA + H2O (R04746, EC 4.2.1.17). Catalysed by enoyl-CoA hydratase: MYA_0457, MYA_2671.
Step 19: (S)-3-Hydroxyoctanoyl-CoA <=> 3-Oxooctanoyl-CoA. (S)-3-Hydroxyoctanoyl-CoA + NAD+ <=> 3-Oxooctanoyl-CoA + NADH + H+ (R04745, EC 1.1.1.35). Catalysed by 3-hydroxyacyl-CoA dehydrogenase: MYA_1706, MYA_2477, MYA_2637.
Step 20: 3-Oxooctanoyl-CoA <=> Hexanoyl-CoA + Acetyl-CoA. Hexanoyl-CoA + Acetyl-CoA <=> CoA + 3-Oxooctanoyl-CoA (R04747, EC 2.3.1.16). Catalysed by acetyl-CoA acyltransferase: MYA_2476.
Step 21: Hexanoyl-CoA <=> trans-Hex-2-enoyl-CoA. Hexanoyl-CoA + FAD <=> trans-Hex-2-enoyl-CoA + FADH2 (R04751, EC 1.3.8.7). Catalysed by acyl-CoA dehydrogenase: MYA_3539, MYA_4440.
Step 22: trans-Hex-2-enoyl-CoA <=> (S)-Hydroxyhexanoyl-CoA. (S)-Hydroxyhexanoyl-CoA <=> trans-Hex-2-enoyl-CoA + H2O (R04749, EC 4.2.1.17). Catalysed by enoyl-CoA hydratase: MYA_0457, MYA_2671.
Step 23: (S)-Hydroxyhexanoyl-CoA <=> 3-Oxohexanoyl-CoA. (S)-Hydroxyhexanoyl-CoA + NAD+ <=> 3-Oxohexanoyl-CoA + NADH + H+ (R04748, EC 1.1.1.35). Catalysed by 3-hydroxyacyl-CoA dehydrogenase: MYA_1706, MYA_2477, MYA_2637.
Step 24: 3-Oxohexanoyl-CoA <=> Butanoyl-CoA + Acetyl-CoA. Acetyl-CoA + Butanoyl-CoA <=> CoA + 3-Oxohexanoyl-CoA (R01177, EC 2.3.1.16, 2.3.1.9). Catalysed by acetyl-CoA C-acetyltransferase: MYA_0455, MYA_1579, MYA_1705, MYA_2534, MYA_3697, MYA_5109; acetyl-CoA acyltransferase: MYA_2476.
Step 25: Butanoyl-CoA <=> Crotonoyl-CoA. Butanoyl-CoA + FAD <=> FADH2 + Crotonoyl-CoA (R01175, EC 1.3.8.7). Catalysed by acyl-CoA dehydrogenase: MYA_3539, MYA_4440.
Step 26: Crotonoyl-CoA <=> (S)-3-Hydroxybutanoyl-CoA. (S)-3-Hydroxybutanoyl-CoA <=> Crotonoyl-CoA + H2O (R03026, EC 4.2.1.150, 4.2.1.17). Catalysed by enoyl-CoA hydratase: MYA_0457, MYA_2671; short-chain-enoyl-CoA hydratase: MYA_4664.
Step 27: (S)-3-Hydroxybutanoyl-CoA <=> Acetoacetyl-CoA. (S)-3-Hydroxybutanoyl-CoA + NAD+ <=> Acetoacetyl-CoA + NADH + H+ (R01975, EC 1.1.1.35). Catalysed by 3-hydroxyacyl-CoA dehydrogenase: MYA_1706, MYA_2477, MYA_2637.
Step 28: Acetoacetyl-CoA <=> Acetyl-CoA. 2 Acetyl-CoA <=> CoA + Acetoacetyl-CoA (R00238, EC 2.3.1.16, 2.3.1.9). Catalysed by acetyl-CoA C-acetyltransferase: MYA_0455, MYA_1579, MYA_1705, MYA_2534, MYA_3697, MYA_5109; acetyl-CoA acyltransferase: MYA_2476.

Citrate cycle (TCA cycle, Krebs cycle) (module M00009, complete in this genome)
Step 1: Acetyl-CoA + Oxaloacetate <=> Citrate. Citrate + CoA <=> Acetyl-CoA + H2O + Oxaloacetate (R00351, EC 2.3.3.1, 2.3.3.5). Catalysed by citrate synthase: MYA_2297, MYA_4058; 2-methylcitrate synthase: MYA_3314.
Step 2: Citrate <=> Isocitrate. Citrate <=> cis-Aconitate + H2O (R01325, EC 4.2.1.3). Catalysed by aconitate hydratase: MYA_4047; aconitate hydratase 2 / 2-methylisocitrate dehydratase: MYA_5230. Then: Isocitrate <=> cis-Aconitate + H2O (R01900, EC 4.2.1.3). Catalysed by aconitate hydratase: MYA_4047; aconitate hydratase 2 / 2-methylisocitrate dehydratase: MYA_5230. Alternatively: Citrate <=> Isocitrate (R01324, EC 4.2.1.3). Catalysed by aconitate hydratase: MYA_4047; aconitate hydratase 2 / 2-methylisocitrate dehydratase: MYA_5230.
Step 3: Isocitrate <=> 2-Oxoglutarate. Isocitrate + NADP+ <=> Oxalosuccinate + NADPH + H+ (R01899, EC 1.1.1.42). Catalysed by isocitrate dehydrogenase: MYA_2288, MYA_2289. Then: Oxalosuccinate <=> 2-Oxoglutarate + CO2 (R00268, EC 1.1.1.42). Catalysed by isocitrate dehydrogenase: MYA_2288, MYA_2289. Alternatively: Isocitrate + NADP+ <=> 2-Oxoglutarate + CO2 + NADPH + H+ (R00267, EC 1.1.1.42). Catalysed by isocitrate dehydrogenase: MYA_2288, MYA_2289.
Step 4: 2-Oxoglutarate + Enzyme N6-(lipoyl)lysine => [Dihydrolipoyllysine-residue succinyltransferase] S-succinyldihydrolipoyllysine. 2-Oxoglutarate + Thiamin diphosphate <=> 3-Carboxy-1-hydroxypropyl-ThPP + CO2 (R00621, EC 1.2.4.2). Catalysed by 2-oxoglutarate dehydrogenase E1 component: MYA_1346. Then: 3-Carboxy-1-hydroxypropyl-ThPP + Enzyme N6-(lipoyl)lysine <=> [Dihydrolipoyllysine-residue succinyltransferase] S-succinyldihydrolipoyllysine + Thiamin diphosphate (R03316, EC 1.2.4.2). Catalysed by 2-oxoglutarate dehydrogenase E1 component: MYA_1346. Alternatively: 2-Oxoglutarate + Enzyme N6-(lipoyl)lysine <=> [Dihydrolipoyllysine-residue succinyltransferase] S-succinyldihydrolipoyllysine + CO2 (R01700, EC 1.2.4.2). Catalysed by 2-oxoglutarate dehydrogenase E1 component: MYA_1346.
Step 5: [Dihydrolipoyllysine-residue succinyltransferase] S-succinyldihydrolipoyllysine => Succinyl-CoA + Enzyme N6-(dihydrolipoyl)lysine. Succinyl-CoA + Enzyme N6-(dihydrolipoyl)lysine <=> CoA + [Dihydrolipoyllysine-residue succinyltransferase] S-succinyldihydrolipoyllysine (R02570, EC 2.3.1.61). Catalysed by 2-oxoglutarate dehydrogenase E2 component (dihydrolipoamide succinyltransferase): MYA_1347.
Step 6: Enzyme N6-(dihydrolipoyl)lysine <=> Enzyme N6-(lipoyl)lysine. Enzyme N6-(dihydrolipoyl)lysine + NAD+ <=> Enzyme N6-(lipoyl)lysine + NADH + H+ (R07618, EC 1.8.1.4). Catalysed by dihydrolipoyl dehydrogenase: MYA_1348, MYA_1919, MYA_5036.
Step 7: Succinyl-CoA <=> Succinate. ATP + Succinate + CoA <=> ADP + Orthophosphate + Succinyl-CoA (R00405, EC 6.2.1.5). Catalysed by succinyl-CoA synthetase alpha subunit: MYA_2412; succinyl-CoA synthetase beta subunit: MYA_2413. Alternatively: Succinyl-CoA + Acetate <=> Acetyl-CoA + Succinate (R10343, EC 2.8.3.18). Catalysed by succinyl-CoA:acetate CoA-transferase: MYA_4536.
Step 8: Succinate <=> Fumarate. Quinone + Succinate <=> Hydroquinone + Fumarate (R02164, EC 1.3.5.1). Catalysed by succinate dehydrogenase flavoprotein subunit: MYA_4055; succinate dehydrogenase iron-sulfur subunit: MYA_4056, MYA_5334; succinate dehydrogenase cytochrome b subunit: MYA_4053; succinate dehydrogenase membrane anchor subunit: MYA_4054.
Step 9: Fumarate <=> (S)-Malate. (S)-Malate <=> Fumarate + H2O (R01082, EC 4.2.1.2). Catalysed by fumarate hydratase, class I: MYA_1987; fumarate hydratase, class II: MYA_0982.
Step 10: (S)-Malate <=> Oxaloacetate. (S)-Malate + NAD+ <=> Oxaloacetate + NADH + H+ (R00342, EC 1.1.1.37). Catalysed by malate dehydrogenase: MYA_3423, MYA_4051.

Tetrahydrofolate biosynthesis, GTP => THF (module M00126, complete in this genome)
Step 1: GTP <=> Formamidopyrimidine nucleoside triphosphate. GTP + H2O <=> Formamidopyrimidine nucleoside triphosphate (R00428, EC 3.5.4.16). Catalysed by GTP cyclohydrolase IA: MYA_3404, MYA_5386; GTP cyclohydrolase IB: MYA_4008.
Step 2: Formamidopyrimidine nucleoside triphosphate <=> 2,5-Diaminopyrimidine nucleoside triphosphate. Formamidopyrimidine nucleoside triphosphate + H2O <=> 2,5-Diaminopyrimidine nucleoside triphosphate + Formate (R05046, EC 3.5.4.16). Catalysed by GTP cyclohydrolase IA: MYA_3404, MYA_5386; GTP cyclohydrolase IB: MYA_4008.
Step 3: 2,5-Diaminopyrimidine nucleoside triphosphate <=> 2,5-Diamino-6-(5'-triphosphoryl-3',4'-trihydroxy-2'-oxopentyl)-amino-4-oxopyrimidine (R05048, EC 3.5.4.16). Catalysed by GTP cyclohydrolase IA: MYA_3404, MYA_5386; GTP cyclohydrolase IB: MYA_4008.
Step 4: 2,5-Diamino-6-(5'-triphosphoryl-3',4'-trihydroxy-2'-oxopentyl)-amino-4-oxopyrimidine <=> 7,8-Dihydroneopterin 3'-triphosphate. 7,8-Dihydroneopterin 3'-triphosphate + H2O <=> 2,5-Diamino-6-(5'-triphosphoryl-3',4'-trihydroxy-2'-oxopentyl)-amino-4-oxopyrimidine (R04639, EC 3.5.4.16). Catalysed by GTP cyclohydrolase IA: MYA_3404, MYA_5386; GTP cyclohydrolase IB: MYA_4008.
Step 5: 7,8-Dihydroneopterin 3'-triphosphate <=> Dihydroneopterin phosphate. 7,8-Dihydroneopterin 3'-triphosphate + H2O <=> Dihydroneopterin phosphate + Diphosphate (R04638, EC 3.6.1.67). Catalysed by dihydroneopterin triphosphate diphosphatase: MYA_2481.
Step 6: Dihydroneopterin phosphate <=> 7,8-Dihydroneopterin. Reaction R04621. No gene is listed for this step.
Step 7: 7,8-Dihydroneopterin <=> 6-(Hydroxymethyl)-7,8-dihydropterin. 7,8-Dihydroneopterin <=> Glycolaldehyde + 6-(Hydroxymethyl)-7,8-dihydropterin (R03504, EC 4.1.2.25). Catalysed by 7,8-dihydroneopterin aldolase/epimerase/oxygenase: MYA_2734, MYA_3080.
Step 8: 6-(Hydroxymethyl)-7,8-dihydropterin <=> 6-Hydroxymethyl-7,8-dihydropterin diphosphate. ATP + 6-(Hydroxymethyl)-7,8-dihydropterin <=> AMP + 6-Hydroxymethyl-7,8-dihydropterin diphosphate (R03503, EC 2.7.6.3). Catalysed by 2-amino-4-hydroxy-6-hydroxymethyldihydropteridine diphosphokinase: MYA_0667.
Step 9: From the product of step 7: 6-(Hydroxymethyl)-7,8-dihydropterin <=> Dihydropteroate. 6-(Hydroxymethyl)-7,8-dihydropterin + 4-Aminobenzoate <=> Dihydropteroate + H2O (R03066, EC 2.5.1.15). Catalysed by dihydropteroate synthase: MYA_1176.
Step 10: From the product of step 8: 6-Hydroxymethyl-7,8-dihydropterin diphosphate <=> Dihydropteroate. 6-Hydroxymethyl-7,8-dihydropterin diphosphate + 4-Aminobenzoate <=> Diphosphate + Dihydropteroate (R03067, EC 2.5.1.15). Catalysed by dihydropteroate synthase: MYA_1176.
Step 11: Dihydropteroate <=> Dihydrofolate. ATP + Dihydropteroate + L-Glutamate <=> ADP + Orthophosphate + Dihydrofolate (R02237, EC 6.3.2.12, 6.3.2.17). Catalysed by dihydrofolate synthase / folylpolyglutamate synthase: MYA_4693.
Step 12: Dihydrofolate <=> Tetrahydrofolate. Tetrahydrofolate + NAD+ <=> Dihydrofolate + NADH + H+ (R00936, EC 1.5.1.3). Catalysed by dihydrofolate reductase: MYA_0974. Alternatively: Tetrahydrofolate + NADP+ <=> Dihydrofolate + NADPH + H+ (R00939, EC 1.5.1.3). Catalysed by dihydrofolate reductase: MYA_0974.

De novo purine biosynthesis, PRPP + glutamine => IMP (module M00048, complete in this genome)
Step 1: 5-Phospho-alpha-D-ribose 1-diphosphate + L-Glutamine <=> 5-Phosphoribosylamine. 5-Phosphoribosylamine + Diphosphate + L-Glutamate <=> L-Glutamine + 5-Phospho-alpha-D-ribose 1-diphosphate + H2O (R01072, EC 2.4.2.14). Catalysed by amidophosphoribosyltransferase: MYA_4690.
Step 2: 5-Phosphoribosylamine <=> 5'-Phosphoribosylglycinamide. ATP + 5-Phosphoribosylamine + Glycine <=> ADP + Orthophosphate + 5'-Phosphoribosylglycinamide (R04144, EC 6.3.4.13). Catalysed by phosphoribosylamine---glycine ligase: MYA_2088.
Step 3: 5'-Phosphoribosylglycinamide <=> 5'-Phosphoribosyl-N-formylglycinamide. 10-Formyltetrahydrofolate + 5'-Phosphoribosylglycinamide <=> Tetrahydrofolate + 5'-Phosphoribosyl-N-formylglycinamide (R04325, EC 2.1.2.2). Catalysed by phosphoribosylglycinamide formyltransferase 1: MYA_2275. Alternatively: Formate + ATP + 5'-Phosphoribosylglycinamide <=> ADP + Orthophosphate + 5'-Phosphoribosyl-N-formylglycinamide (R06974, EC 6.3.1.21). Catalysed by phosphoribosylglycinamide formyltransferase 2: MYA_2116.
Step 4: 5'-Phosphoribosyl-N-formylglycinamide <=> 2-(Formamido)-N1-(5'-phosphoribosyl)acetamidine. ATP + 5'-Phosphoribosyl-N-formylglycinamide + L-Glutamine + H2O <=> ADP + Orthophosphate + 2-(Formamido)-N1-(5'-phosphoribosyl)acetamidine + L-Glutamate (R04463, EC 6.3.5.3). Catalysed by phosphoribosylformylglycinamidine synthase: MYA_1715.
Step 5: 2-(Formamido)-N1-(5'-phosphoribosyl)acetamidine <=> Aminoimidazole ribotide. ATP + 2-(Formamido)-N1-(5'-phosphoribosyl)acetamidine <=> ADP + Orthophosphate + Aminoimidazole ribotide (R04208, EC 6.3.3.1). Catalysed by phosphoribosylformylglycinamidine cyclo-ligase: MYA_0670.
Step 6: Aminoimidazole ribotide <=> 5-Carboxyamino-1-(5-phospho-D-ribosyl)imidazole. ATP + Aminoimidazole ribotide + HCO3- <=> ADP + Orthophosphate + 5-Carboxyamino-1-(5-phospho-D-ribosyl)imidazole (R07404, EC 6.3.4.18). Catalysed by 5-(carboxyamino)imidazole ribonucleotide synthase: MYA_2387.
Step 7: 5-Carboxyamino-1-(5-phospho-D-ribosyl)imidazole <=> 1-(5-Phospho-D-ribosyl)-5-amino-4-imidazolecarboxylate (R07405, EC 5.4.99.18). Catalysed by 5-(carboxyamino)imidazole ribonucleotide mutase: MYA_2388.
Step 8: 1-(5-Phospho-D-ribosyl)-5-amino-4-imidazolecarboxylate <=> 1-(5'-Phosphoribosyl)-5-amino-4-(N-succinocarboxamide)-imidazole. ATP + 1-(5-Phospho-D-ribosyl)-5-amino-4-imidazolecarboxylate + L-Aspartate <=> ADP + Orthophosphate + 1-(5'-Phosphoribosyl)-5-amino-4-(N-succinocarboxamide)-imidazole (R04591, EC 6.3.2.6). Catalysed by phosphoribosylaminoimidazole-succinocarboxamide synthase: MYA_2389.
Step 9: 1-(5'-Phosphoribosyl)-5-amino-4-(N-succinocarboxamide)-imidazole <=> 1-(5'-Phosphoribosyl)-5-amino-4-imidazolecarboxamide. 1-(5'-Phosphoribosyl)-5-amino-4-(N-succinocarboxamide)-imidazole <=> Fumarate + 1-(5'-Phosphoribosyl)-5-amino-4-imidazolecarboxamide (R04559, EC 4.3.2.2). Catalysed by adenylosuccinate lyase: MYA_0575.
Step 10: 1-(5'-Phosphoribosyl)-5-amino-4-imidazolecarboxamide <=> 1-(5'-Phosphoribosyl)-5-formamido-4-imidazolecarboxamide. 10-Formyltetrahydrofolate + 1-(5'-Phosphoribosyl)-5-amino-4-imidazolecarboxamide <=> Tetrahydrofolate + 1-(5'-Phosphoribosyl)-5-formamido-4-imidazolecarboxamide (R04560, EC 2.1.2.3). Catalysed by phosphoribosylaminoimidazolecarboxamide formyltransferase / IMP cyclohydrolase: MYA_0600.
Step 11: 1-(5'-Phosphoribosyl)-5-formamido-4-imidazolecarboxamide <=> IMP. IMP + H2O <=> 1-(5'-Phosphoribosyl)-5-formamido-4-imidazolecarboxamide (R01127, EC 3.5.4.10). Catalysed by phosphoribosylaminoimidazolecarboxamide formyltransferase / IMP cyclohydrolase: MYA_0600.

Pentose phosphate pathway (Pentose phosphate cycle) (module M00004, complete in this genome)
Step 1: beta-D-Glucose 6-phosphate <=> D-Glucono-1,5-lactone 6-phosphate. beta-D-Glucose 6-phosphate + NADP+ <=> D-Glucono-1,5-lactone 6-phosphate + NADPH + H+ (R02736, EC 1.1.1.363, 1.1.1.49). Catalysed by glucose-6-phosphate 1-dehydrogenase: MYA_0854, MYA_3234. Alternatively: beta-D-Glucose 6-phosphate + NAD+ <=> D-Glucono-1,5-lactone 6-phosphate + NADH + H+ (R10907, EC 1.1.1.363). Catalysed by glucose-6-phosphate 1-dehydrogenase: MYA_0854, MYA_3234.
Step 2: D-Glucono-1,5-lactone 6-phosphate <=> 6-Phospho-D-gluconate. D-Glucono-1,5-lactone 6-phosphate + H2O <=> 6-Phospho-D-gluconate (R02035, EC 3.1.1.31). Catalysed by 6-phosphogluconolactonase: MYA_0853; 6-phosphogluconolactonase: MYA_1968, MYA_2120.
Step 3: 6-Phospho-D-gluconate <=> D-Ribulose 5-phosphate. 6-Phospho-D-gluconate + NADP+ <=> D-Ribulose 5-phosphate + CO2 + NADPH + H+ (R01528, EC 1.1.1.44). Catalysed by 6-phosphogluconate dehydrogenase: MYA_4027. Alternatively: 6-Phospho-D-gluconate + NAD+ <=> D-Ribulose 5-phosphate + CO2 + NADH + H+ (R10221, EC 1.1.1.343). Catalysed by 6-phosphogluconate dehydrogenase: MYA_4027.
Step 4: D-Ribulose 5-phosphate <=> D-Xylulose 5-phosphate (R01529, EC 5.1.3.1). Catalysed by ribulose-phosphate 3-epimerase: MYA_0449.
Step 5: From the product of step 3: D-Ribulose 5-phosphate <=> D-Ribose 5-phosphate. D-Ribose 5-phosphate <=> D-Ribulose 5-phosphate (R01056, EC 5.3.1.6). Catalysed by ribose 5-phosphate isomerase A: MYA_1389.
Step 6: D-Ribose 5-phosphate + D-Xylulose 5-phosphate <=> Sedoheptulose 7-phosphate + D-Glyceraldehyde 3-phosphate. Sedoheptulose 7-phosphate + D-Glyceraldehyde 3-phosphate <=> D-Ribose 5-phosphate + D-Xylulose 5-phosphate (R01641, EC 2.2.1.1). Catalysed by transketolase: MYA_0552, MYA_4873.
Step 7: Sedoheptulose 7-phosphate + D-Glyceraldehyde 3-phosphate <=> D-Erythrose 4-phosphate + D-Fructose 6-phosphate (R08575, EC 2.2.1.2). Catalysed by transaldolase: MYA_2133.
Step 8: D-Erythrose 4-phosphate + D-Xylulose 5-phosphate <=> D-Fructose 6-phosphate + D-Glyceraldehyde 3-phosphate. D-Fructose 6-phosphate + D-Glyceraldehyde 3-phosphate <=> D-Erythrose 4-phosphate + D-Xylulose 5-phosphate (R01067, EC 2.2.1.1). Catalysed by transketolase: MYA_0552, MYA_4873.
